A KEGG organism pathway
Organism: Streptomyces sp. VN1 (Prokaryotes > Bacteria > Actinomycetota > Streptomyces)
Projected from a reference pathway through KEGG orthologs, so not all of it need apply to this organism.
Only part of this genome's gene assignments is listed here.

## Reaction sequence 1
Step 1: Nitrate <=> Nitrite. Nitrite + Acceptor + H2O <=> Nitrate + Reduced acceptor (R00798, EC 1.7.99.-). Catalysed by assimilatory nitrate reductase catalytic subunit: EZV63_10615.
Step 2: Nitrite => Ammonia. Ammonia + 3 NAD+ + 2 H2O <=> Nitrite + 3 NADH + 3 H+ (R00787, EC 1.7.1.15). Catalysed by nitrite reductase (NADH) large subunit: nirB (EZV63_10670); nitrite reductase (NADH) small subunit: nirD (EZV63_10675).

## Further reactions
L-Glutamate <=> Ammonia. L-Glutamate + NADP+ + H2O <=> 2-Oxoglutarate + Ammonia + NADPH + H+ (R00248, EC 1.4.1.13). Catalysed by glutamate synthase (NADPH) large chain: gltB (EZV63_08290).
L-Glutamine => L-Glutamate. 2 L-Glutamate + NADP+ <=> L-Glutamine + 2-Oxoglutarate + NADPH + H+ (R00114, EC 1.4.1.13). Catalysed by glutamate synthase (NADPH) large chain: gltB.
CO2 => HCO3-. HCO3- + H+ <=> CO2 + H2O (R10092, EC 4.2.1.1). Catalysed by carbonic anhydrase: EZV63_19380.

Name of this pathway: Nitrogen metabolism - Streptomyces sp. VN1
KEGG pathway strv00910
Class: Metabolism > Energy metabolism
